One subsystem of Phenylobacterium-zucineum (paromita98/RECONSTRUCTION-OF-GENOME-SCALE-METABOLIC-MODEL), a genome-scale metabolic model of Phenylobacterium zucineum: 9 reactions and 2 genes.

reaction | equation | compartment | EC | gene rule | PMID
quinone reductase | H+ + NADH + Menaquinone 7 -> NAD + mql7 | cytosol | 7.1.1.2, 1.6.5.3 | NC_011144_1_3121234_3122793 or NC_011144_1_982873_982271 | -
NADH:quinone oxidoreductase | H+ + NADH + Chinone -> NAD + Quinol | cytosol | 1.6.5.2 | NC_011144_1_982873_982271 | -
quinone reductase | H+ + NADH + 2-Demethylmenaquinone 8 -> NAD + 2-Demethylmenaquinol 8 | cytosol | 7.1.1.2, 1.6.5.3 | NC_011144_1_3121234_3122793 or NC_011144_1_982873_982271 | -
quinone reductase | H+ + NADPH + Ubiquinone-8 -> NADP + Ubiquinol-8 | cytosol | 1.6.5.2 | NC_011144_1_982873_982271 | -
quinone reductase | H+ + NADPH + 2-Demethylmenaquinone 8 -> NADP + 2-Demethylmenaquinol 8 | cytosol | 1.6.5.2 | NC_011144_1_982873_982271 | -
quinone reductase | H+ + NADPH + Menaquinone6 -> NADP + Menaquinol6 | cytosol | 1.6.5.2 | NC_011144_1_982873_982271 | -
quinone reductase | H+ + NADPH + 2-demethylmenaquinone-6 -> NADP + 2-[(2E,6E,10E,14E,18E)-3,7,11,15,19,23-hexamethyltetracosa-2,6,10,14,18,22-hexaen-1-yl]naphthalene-1,4-diol | cytosol | 1.6.5.2 | NC_011144_1_982873_982271 | -
quinone reductase | H+ + NADH + 2-demethylmenaquinone-6 -> NAD + 2-[(2E,6E,10E,14E,18E)-3,7,11,15,19,23-hexamethyltetracosa-2,6,10,14,18,22-hexaen-1-yl]naphthalene-1,4-diol | cytosol | 1.6.5.2 | NC_011144_1_982873_982271 | -
quinone reductase | H+ + NADH + Menaquinone6 -> NAD + Menaquinol6 | cytosol | 1.6.5.2 | NC_011144_1_982873_982271 | -

Subsystem: MQL6-NADH-OXIDO